One subsystem of AGORA 1.03 Bacteroides sp. 9_1_42FAA, a genome-scale metabolic model of Bacteroides sp. 9_1_42FAA: 13 reactions and 13 genes.

reaction | equation | compartment | EC | gene rule | PMID
3,4-Dihydroxy-2-butanone-4-phosphate synthase | D-ribulose 5-phosphate(2-) -> 3,4-dihydroxy-2-butanone 4-phosphate + Formate + H+ | cytosol | 4.1.99.12 | 457395.6.peg.2980 or 457395.6.peg.633 | -
riboflavin synthase | 4-(1-D-Ribitylamino)-5-aminouracil + 3,4-dihydroxy-2-butanone 4-phosphate -> 6,7-Dimethyl-8-(1-D-ribityl)lumazine + 2 H2O + phosphate | cytosol | 2.5.1.78, 2.5.1.9 | 457395.6.peg.1649 | -
riboflavin synthase | 2 6,7-Dimethyl-8-(1-D-ribityl)lumazine -> 4-(1-D-Ribitylamino)-5-aminouracil + Riboflavin | cytosol | 2.5.1.9 | 457395.6.peg.1488 | -
Riboflavin Kinase | ATP + Riboflavin -> ADP + FMN + H+ | cytosol | 2.7.1.26 | 457395.6.peg.3070 | -
FMN Adenylyltransferase | ATP + FMN + H+ -> FAD + Diphosphate | cytosol | 2.7.7.2 | 457395.6.peg.3070 | -
FMN reductase | FMN + H+ + NADPH -> Reduced FMN + NADP+ | cytosol | 1.5.1.-, 1.5.1.38, 1.5.1.39 | 457395.6.peg.470 | -
Ferroxidase | 4 Fe2+ + 4 H+ + O2 -> 4 Fe3+ + 2 H2O | cytosol | 1.16.3.1 | 457395.6.peg.791 | -
GTP cyclohydrolase II | GTP + 3 H2O -> 2,5-Diamino-6-hydroxy-4-(5-phosphoribosylamino)-pyrimidine + Formate + 2 H+ + Diphosphate | cytosol | - | 457395.6.peg.2980 or 457395.6.peg.633 | -
diaminohydroxyphosphoribosylaminopyrimidine deaminase | 2,5-Diamino-6-hydroxy-4-(5-phosphoribosylamino)-pyrimidine + H2O + H+ -> 5-Amino-6-(5-phosphoribosylamino)uracil + Ammonium | cytosol | - | 457395.6.peg.964 | -
5-amino-6-(5-phosphoribosylamino)uracil reductase | 5-Amino-6-(5-phosphoribosylamino)uracil + H+ + NADPH -> 5-Amino-6-(5-phosphoribitylamino)uracil + NADP+ | cytosol | 1.1.1.193 | 457395.6.peg.964 | -
pyrimidine phosphatase | 5-Amino-6-(5-phosphoribitylamino)uracil + H2O -> 4-(1-D-Ribitylamino)-5-aminouracil + phosphate | cytosol | 3.1.3.-, 3.1.3.104 | - | -
GTP diphosphokinase | ATP + GTP -> AMP + Guanosine 3-diphosphate 5-triphosphate + H+ | cytosol | 2.7.6.5 | 457395.6.peg.1435 or 457395.6.peg.3851 | -
5-Nucleotidase (dTMP) | H2O + NMN -> phosphate + N-Ribosylnicotinamide | cytosol | 3.1.3.35, 3.1.3.5, 3.1.3.89 | 457395.6.peg.1483 or (457395.6.peg.637 and 457395.6.peg.638) | -

Genes: 457395.6.peg.964, 457395.6.peg.2980, 457395.6.peg.633, 457395.6.peg.791, 457395.6.peg.3070, 457395.6.peg.470, 457395.6.peg.1435, 457395.6.peg.3851, 457395.6.peg.1483, 457395.6.peg.637, 457395.6.peg.638, 457395.6.peg.1649, 457395.6.peg.1488

Subsystem: Vitamin B2 metabolism